One subsystem of gapfilled_cpd00037_c0 (C-CoMP-STC/GEM-mit1002), a genome-scale metabolic model of an organism or community that the file does not name: 10 reactions and 7 genes.
The model file names no subsystems; reactions are grouped by the subsystem or pathway that their identifiers have in BiGG, VMH, KEGG or MetaCyc, so a group may be only a fragment of its pathway.

1. rxn41452_c0, EC 2.1.1.197
   S-Adenosyl-L-methionine + Malonyl-acyl-carrierprotein- <-> S-Adenosyl-homocysteine + Malonyl-acp-methyl-ester  (cytosol)
   Genes: 1337

2. 3-oxo-glutaryl-[acp] methyl ester synthase
   Malonyl-acyl-carrierprotein- + Malonyl-acp-methyl-ester <-> CO2 + ACP + 3-Ketoglutaryl-ACP-methyl-ester  (cytosol)
   Genes: 2453 or 1666

3. 3-oxo-glutaryl-[acp] methyl ester reductase, EC 1.1.1.100
   NADPH + H+ + 3-Ketoglutaryl-ACP-methyl-ester <-> NADP + 3-Hydroxyglutaryl-ACP-methyl-ester  (cytosol)
   Genes: 1664

4. RXN-11477, EC 4.2.1.59
   3-Hydroxyglutaryl-ACP-methyl-ester -> H2O + Enoylglutaryl-ACP-methyl-esters  (cytosol)
   Genes: 988

5. RXN-11478, EC 1.3.1.10
   NADPH + H+ + Enoylglutaryl-ACP-methyl-esters <-> NADP + Glutaryl-ACP-methyl-esters  (cytosol)
   Genes: 3377

6. RXN-11479, EC 2.3.1.41
   Malonyl-acyl-carrierprotein- + Glutaryl-ACP-methyl-esters -> CO2 + ACP + 3-Ketopimeloyl-ACP-methyl-esters  (cytosol)
   Genes: 2453

7. 3-oxo-pimeloyl-[acp] methyl ester reductase, EC 1.1.1.100
   NADPH + H+ + 3-Ketopimeloyl-ACP-methyl-esters <-> NADP + 3-hydroxypimeloyl-ACP-methyl-esters  (cytosol)
   Genes: 1664

8. RXN-11481, EC 4.2.1.59
   3-hydroxypimeloyl-ACP-methyl-esters -> H2O + Enoylpimeloyl-ACP-methyl-esters  (cytosol)
   Genes: 988

9. RXN-11482, EC 1.3.1.10
   NADPH + H+ + Enoylpimeloyl-ACP-methyl-esters <-> NADP + O-[S-(6-methoxycarbonylhexanoyl)pantetheine-4'-phosphoryl]-L-serine(1-) residue  (cytosol)
   Genes: 3377

10. biotin synthase, EC 2.8.1.6
   2 S-Adenosyl-L-methionine + L-Cysteine + Dethiobiotin -> L-Alanine + 2 L-Methionine + BIOT + 2 5'-Deoxyadenosine  (cytosol)
   Genes: 1335

Subsystem: biotin biosynthesis I